One subsystem of SRR9275513.asm1 (Gibbons-Lab/2021_microbiome_course_data), a genome-scale metabolic model of an organism or community that the file does not name: 7 reactions and 17 genes.
The model file names no subsystems; reactions are grouped by the subsystem or pathway that their identifiers have in BiGG, VMH, KEGG or MetaCyc, so a group may be only a fragment of its pathway.

1. Alanine racemase, EC 5.1.1.1
   L-Alanine ⇌ D-Alanine  (cytosol)
   Genes: k141_133_33 or k141_146_20 or k141_33_32 or k141_84_38
   Rhea 20249, 20250; KEGG R00401; MetaNetX MNXR95693

2. L-alanine transaminase, EC 2.6.1.2
   2-Oxoglutarate + L-Alanine ⇌ L-Glutamate + Pyruvate  (cytosol)
   Genes: k141_146_34 or k141_44_65 or k141_46_3 or k141_51_154 or k141_98_4
   Rhea 19453, 19454; KEGG R00258; MetaNetX MNXR95698

3. Aspartate transaminase, EC 2.6.1.1
   2-Oxoglutarate + L-Aspartate ⇌ L-Glutamate + Oxaloacetate  (cytosol)
   Genes: k141_112_8 or k141_44_65 or k141_46_3 or k141_98_4
   Rhea 21824, 21825; KEGG R00355; MetaNetX MNXR96079

4. Aspartate racemase, EC 5.1.1.13
   D-Aspartate ⇌ L-Aspartate  (cytosol)
   Genes: k141_163_10
   Rhea 14973, 14974; KEGG R00491; MetaNetX MNXR96097

5. Asparagine synthase (glutamine-hydrolysing), EC 6.3.5.4
   L-Aspartate + ATP + L-Glutamine + H2O → AMP + L-Asparagine + L-Glutamate + H+ + Diphosphate  (cytosol)
   Genes: k141_162_75 or k141_67_67
   Rhea 12228, 12229; KEGG R00578; MetaNetX MNXR96059

6. L-asparaginase, EC 3.5.1.1, 3.5.1.38, 3.5.5.4
   L-Asparagine + H2O → L-Aspartate + Ammonium  (cytosol)
   Genes: k141_132_5 or k141_145_34 or k141_148_32 or k141_162_75 or k141_63_6 or k141_67_67
   Rhea 21016, 21017; KEGG R00485; MetaNetX MNXR96056

7. Asparagine synthetase, EC 6.3.1.1, 6.3.5.4
   L-Aspartate + ATP + Ammonium → AMP + L-Asparagine + H+ + Diphosphate  (cytosol)
   Genes: k141_162_75
   Rhea 11372, 11373; KEGG R00483; MetaNetX MNXR96060

Subsystem: Alanine and Aspartate Metabolism